One subsystem of AGORA 1.03 Clostridium clariflavum DSM 19732, a genome-scale metabolic model of Clostridium clariflavum DSM 19732: 6 reactions and 7 genes.

1. N-acetylglutamate synthase, EC 2.3.1.1
   Acetyl-CoA + L-glutamate(1-) => N-acetyl-L-glutamate(2-) + CoA + H+  (cytosol)
   Genes: 720554.3.peg.1162

2. N-acetyl-g-glutamyl-phosphate reductase, EC 1.2.1.38
   2-acetamido-5-oxopentanoate + NADP+ + phosphate <=> N-acetyl-L-gamma-glutamyl phosphate(3-) + H+ + NADPH  (cytosol)
   Genes: 720554.3.peg.508

3. L-Glutamate 5-Semialdehyde Dehydratase (Spontaneous)
   L-Glutamate 5-semialdehyde => 1-Pyrroline-5-carboxylate + H2O + H+  (cytosol)
   Genes: unknown gene

4. ornithine carbamoyltransferase, EC 2.1.3.3
   Carbamoyl phosphate + Ornithine <=> L-citrulline + H+ + phosphate  (cytosol)
   Genes: g.27460.CDS.161

5. Ornithine Decarboxylase, EC 4.1.1.17
   H+ + Ornithine => CO2 + Putrescine  (cytosol)
   Genes: g.27460.CDS.59 or g.27460.CDS.1588

6. Spermidine Synthase, EC 2.5.1.16
   S-Adenosylmethioninamine + Putrescine => 5-Methylthioadenosine + H+ + Spermidine  (cytosol)
   Genes: g.27460.CDS.3178 or g.27460.CDS.1531

Genes: 720554.3.peg.1162, 720554.3.peg.508, g.27460.CDS.161, g.27460.CDS.59, g.27460.CDS.1588, g.27460.CDS.3178, g.27460.CDS.1531

Subsystem: Urea cycle